One subsystem of MegaModel for Pirellula_B from 4 members (ModelSEED/MicrobiomeNotebooks), a genome-scale metabolic model of an organism or community that the file does not name: 3 reactions and 1 gene.
The model file names no subsystems; reactions are grouped by the subsystem or pathway that their identifiers have in BiGG, VMH, KEGG or MetaCyc, so a group may be only a fragment of its pathway.

reaction | equation | compartment | EC | gene rule | PMID
4,4'-diapophytoene:FAD oxidoreductase | 4,4'-Diaponeurosporene + FADH2 → (6E,8E,10E,12E,14E,16E,18E)-2,6,10,15,19,23-hexamethyltetracosa-2,6,8,10,12,14,16,18,22-nonaene + FAD | cytosol | 1.3.8.2 | stroublescreek_2019_sw_WHONDRS-S19S_0089_B_bin.110.RAST.CDS.662 | -
4,4'-diapophytoene:FAD oxidoreductase | FADH2 + (6E,8E,10E,12E,14E,16E,18E)-2,6,10,15,19,23-hexamethyltetracosa-2,6,8,10,12,14,16,18,22-nonaene → FAD + (6E,8E,10E,12E,14E,18E)-2,6,10,15,19,23-hexamethyltetracosa-2,6,8,10,12,14,18,22-octaene | cytosol | 1.3.8.2 | stroublescreek_2019_sw_WHONDRS-S19S_0089_B_bin.110.RAST.CDS.662 | -
4,4'-diapophytoene:FAD oxidoreductase | (6E,8E,10E,12E,14E,18E)-2,6,10,15,19,23-hexamethyltetracosa-2,6,8,10,12,14,18,22-octaene + FADH2 → Dehydrosqualene + FAD | cytosol | 1.3.8.2 | stroublescreek_2019_sw_WHONDRS-S19S_0089_B_bin.110.RAST.CDS.662 | -

Subsystem: staphyloxanthin biosynthesis